AGORA2 Escherichia coli 8 0586: Taurine and hypotaurine metabolism
Organism: Escherichia coli 8 0586
3 reactions and 7 genes.

reaction | equation | compartment | EC | gene rule | PMID
LCYSTCBOXL: 3-Sulfoalanine Carboxy-Lyase | L-cysteate(1-) + H+ -> CO2 + Taurine | cytosol | 4.1.1.15, 4.1.1.29 | WP_001295380.1 or WP_000978640.1 | -
TAUAT: L-arginine:taurine amidinotransferase | L-arginine + Taurine <-> Ornithine + Taurocyamine | cytosol | - | BD70_RS19035 or BD70_RS01405 or BD70_RS06260 or BD70_RS27220 | -
r0381: Hypotaurine:NAD+ Oxidoreductase | H2O + Hypotaurine + NAD+ <-> H+ + NADH + Taurine | cytosol | - | WP_000160811.1 | -